Alanine, aspartate and glutamate metabolism in Helicobacter pylori (strain 52)
Subsystem of Path2Models BMID000000142835, a genome-scale metabolic model of Helicobacter pylori (strain 52). It holds 22 reactions and 13 genes.
The model assigns no subsystems; reactions are grouped by the KEGG pathway of their KEGG reaction, so a group may be only a fragment of its pathway. Arrows are two-way because the pipeline did not curate directions.

1. N6-(1,2-dicarboxyethyl)AMP AMP-lyase (fumarate-forming), EC 4.3.2.2
   AMP + fumarate(2-) <-> N(6)-(1,2-dicarboxylatoethyl)-AMP(4-)  (intracellular)
   Genes: HPKB_1043

2. IMP:L-aspartate ligase (GDP-forming), EC 6.3.4.4
   H(+) + IMP(2-) + L-aspartate(1-) + GTP <-> 2 H(+) + GDP(2-) + N(6)-(1,2-dicarboxylatoethyl)-AMP(4-) + phosphate  (intracellular)
   Genes: HPKB_0265

3. hydrogen-carbonate:L-glutamine amido-ligase (ADP-forming, carbamate-phosphorylating), EC 6.3.5.5
   H2O + 2 ATP + L-glutamine zwitterion + bicarbonate <-> 2 H(+) + carbamoyl phosphate(2-) + 2 ADP + L-glutamate + phosphate  (intracellular)
   Genes: HPKB_0887 or HPKB_1173

4. carbamoyl-phosphate:L-aspartate carbamoyltransferase, EC 2.1.3.2
   H(+) + N-carbamoyl-L-aspartate(2-) + phosphate <-> carbamoyl phosphate(2-) + L-aspartate(1-)  (intracellular)
   Genes: HPKB_0369

5. L-Asparagine amidohydrolase, EC 3.5.1.1, 3.5.1.38, 3.5.5.4
   NH4(+) + L-aspartate(1-) <-> L-asparagine zwitterion + H2O  (intracellular)
   Genes: HPKB_0626

6. L-aspartate:ammonia ligase (AMP-forming), EC 6.3.1.1, 6.3.5.4
   H(+) + diphosphate(3-) + AMP + L-asparagine zwitterion <-> NH4(+) + ATP + L-aspartate(1-)  (intracellular)
   Genes: HPKB_0626

7. L-Aspartate:2-oxoglutarate aminotransferase, EC 2.6.1.1
   oxaloacetate + L-glutamate <-> 2-oxoglutarate + L-aspartate(1-)  (intracellular)
   Genes: HPKB_0674

8. L-Glutamate:NADP+ oxidoreductase (deaminating), EC 1.4.1.13, 1.4.1.2, 1.4.1.3, 1.4.1.4
   H2O + NADP(+) + L-glutamate <-> H(+) + NH4(+) + 2-oxoglutarate + NADPH  (intracellular)
   Genes: HPKB_1003 or HPKB_0674

9. L-glutamate:NAD+ oxidoreductase (deaminating), EC 1.4.1.2, 1.4.1.3, 1.4.1.4
   H2O + NAD(+) + L-glutamate <-> H(+) + NADH(2-) + NH4(+) + 2-oxoglutarate  (intracellular)
   Genes: HPKB_1003 or HPKB_0674

10. L-glutamate:NAD+ oxidoreductase (transaminating), EC 1.4.1.14
   H(+) + NADH(2-) + 2-oxoglutarate + L-glutamine zwitterion <-> NAD(+) + 2 L-glutamate  (intracellular)
   Genes: HPKB_0674 or HPKB_1003

11. L-Glutamate:ammonia ligase (ADP-forming), EC 6.3.1.2
   H(+) + L-glutamine zwitterion + ADP + phosphate <-> NH4(+) + ATP + L-glutamate  (intracellular)
   Genes: HPKB_0829

12. (S)-1-pyrroline-5-carboxylate:NAD+ oxidoreductase, EC 1.5.1.-, 1.5.1.12
   2 H2O + (S)-1-pyrroline-5-carboxylate + NAD(+) <-> H(+) + NADH(2-) + L-glutamate  (intracellular)
   Genes: HPKB_0063

13. (S)-1-pyrroline-5-carboxylate:NADP+ oxidoreductase, EC 1.5.1.12
   2 H2O + (S)-1-pyrroline-5-carboxylate + NADP(+) <-> H(+) + NADPH + L-glutamate  (intracellular)
   Genes: HPKB_0063

14. L-glutamine:D-fructose-6-phosphate isomerase (deaminating), EC 2.6.1.16
   L-glutamine zwitterion + beta-D-fructofuranose 6-phosphate(2-) <-> 2-ammonio-2-deoxy-D-glucopyranose 6-phosphate(1-) + L-glutamate  (intracellular)
   Genes: HPKB_1433

15. L-Glutamine amidohydrolase, EC 1.4.1.13, 1.4.7.1, 3.5.1.2, 3.5.1.38, 4.3.3.6, 6.3.5.4, 6.3.5.5
   H2O + L-glutamine zwitterion <-> NH4(+) + L-glutamate  (intracellular)
   Genes: HPKB_0829

16. L-aspartate:L-glutamine amido-ligase (AMP-forming), EC 6.3.5.4
   H2O + ATP + L-glutamine zwitterion + L-aspartate(1-) <-> H(+) + diphosphate(3-) + AMP + L-asparagine zwitterion + L-glutamate  (intracellular)
   Genes: HPKB_0626

17. L-Glutamate:NADP+ oxidoreductase (transaminating), EC 1.4.1.13
   H(+) + 2-oxoglutarate + L-glutamine zwitterion + NADPH <-> NADP(+) + 2 L-glutamate  (intracellular)
   Genes: HPKB_0674 or HPKB_1003

18. L-Alanine:2-oxoglutarate aminotransferase, EC 2.6.1.2
   pyruvate + L-glutamate <-> 2-oxoglutarate + L-alanine zwitterion  (intracellular)
   Genes: HPKB_1443 or HPKB_0674

19. L-Alanine:NAD+ oxidoreductase (deaminating), EC 1.4.1.1
   H2O + L-alanine zwitterion + NAD(+) <-> H(+) + NADH(2-) + NH4(+) + pyruvate  (intracellular)
   Genes: HPKB_1443

20. L-Aspartate ammonia-lyase, EC 3.5.1.38, 4.3.1.1
   NH4(+) + fumarate(2-) <-> L-aspartate(1-)  (intracellular)
   Genes: HPKB_0695

21. L-alanine:oxaloacetate aminotransferase, EC 2.6.1.12
   pyruvate + L-aspartate(1-) <-> L-alanine zwitterion + oxaloacetate  (intracellular)
   Genes: HPKB_1443

22. L-Alanine:glyoxylate aminotransferase, EC 2.6.1.44
   pyruvate + glycine <-> L-alanine zwitterion + glyoxylate  (intracellular)
   Genes: HPKB_1443

Genes: HPKB_1043, HPKB_0265, HPKB_0887, HPKB_1173, HPKB_0369, HPKB_0626, HPKB_0674, HPKB_0695, HPKB_1443, HPKB_1003, HPKB_0829, HPKB_0063, HPKB_1433